Amino sugar and nucleotide sugar metabolism in Streptococcus pyogenes MGAS1882
Subsystem of Path2Models BMID000000142761, a genome-scale metabolic model of Streptococcus pyogenes MGAS1882. It holds 24 reactions and 27 genes.
The model assigns no subsystems; reactions are grouped by the KEGG pathway of their KEGG reaction, so a group may be only a fragment of its pathway. Arrows are two-way because the pipeline did not curate directions.

1. UTP:alpha-D-glucose-1-phosphate uridylyltransferase, EC 2.7.7.9
   H(+) + diphosphate(3-) + UDP-D-glucose(2-) <=> H(+) + UTP (3-) + alpha-D-glucose 1-phosphate(2-)  (intracellular)
   Genes: MGAS1882_0220 or MGAS1882_1776

2. alpha-D-Glucose 1-phosphate 1,6-phosphomutase, EC 5.4.2.10, 5.4.2.2, 5.4.2.5, 5.4.2.6, 5.4.2.8
   alpha-D-glucose 6-phosphate(2-) <=> alpha-D-glucose 1-phosphate(2-)  (intracellular)
   Genes: MGAS1882_0930

3. UTP:N-acetyl-alpha-D-glucosamine-1-phosphate uridylyltransferase, EC 2.7.7.23
   H(+) + diphosphate(3-) + UDP-N-acetyl-alpha-D-glucosamine(2-) <=> H(+) + UTP (3-) + N-acetyl-alpha-D-glucosamine 1-phosphate(2-)  (intracellular)
   Genes: MGAS1882_0392

4. Acetyl-CoA:D-glucosamine-1-phosphate N-acetyltransferase, EC 2.3.1.157
   H(+) + CoA + N-acetyl-alpha-D-glucosamine 1-phosphate(2-) <=> acetyl-CoA(4-) + alpha-D-glucosamine 1-phosphate(1-)  (intracellular)
   Genes: MGAS1882_0392

5. acetyl-CoA:D-glucosamine-6-phosphate N-acetyltransferase, EC 2.3.1.4
   H(+) + CoA + N-acetyl-D-glucosamine 6-phosphate <=> acetyl-CoA(4-) + 2-ammonio-2-deoxy-D-glucopyranose 6-phosphate(1-)  (intracellular)
   Genes: MGAS1882_1347

6. L-glutamine:D-fructose-6-phosphate isomerase (deaminating), EC 2.6.1.16
   L-glutamine zwitterion + beta-D-fructofuranose 6-phosphate(2-) <=> 2-ammonio-2-deoxy-D-glucopyranose 6-phosphate(1-) + L-glutamate  (intracellular)
   Genes: MGAS1882_0983 or MGAS1882_1073

7. D-glucosamine-6-phosphate aminohydrolase (ketol isomerizing), EC 3.5.99.6
   H2O + 2-ammonio-2-deoxy-D-glucopyranose 6-phosphate(1-) <=> NH4(+) + beta-D-fructofuranose 6-phosphate(2-)  (intracellular)
   Genes: MGAS1882_1073 or MGAS1882_0983

8. alpha-D-Glucose 6-phosphate ketol-isomerase, EC 5.3.1.9
   beta-D-fructofuranose 6-phosphate(2-) <=> alpha-D-glucose 6-phosphate(2-)  (intracellular)
   Genes: MGAS1882_0216

9. Protein-N(pai)-phosphohistidine:sugar N(pai)-phosphotransferase, EC 2.7.1.69
   2 H(+) + alpha-D-glucose 6-phosphate(2-) + Protein histidine <=> D-glucopyranose + Protein N(pi)-phospho-L-histidine  (intracellular)
   Genes: MGAS1882_1596

10. Protein-N(pai)-phosphohistidine:sugar N(pai)-phosphotransferase, EC 2.7.1.69
   2 H(+) + D-mannopyranose 6-phosphate(2-) + Protein histidine <=> D-mannopyranose + Protein N(pi)-phospho-L-histidine  (intracellular)
   Genes: MGAS1882_0802 or MGAS1882_0803 or MGAS1882_0804 or MGAS1882_0805 or MGAS1882_1385 or MGAS1882_1386 or MGAS1882_1387

11. Protein-N(pai)-phosphohistidine:sugar N(pai)-phosphotransferase, EC 2.7.1.69
   2 H(+) + N-acetyl-beta-muramate 6-phosphate + Protein histidine <=> N-acetylmuramate + Protein N(pi)-phospho-L-histidine  (intracellular)
   Genes: MGAS1882_1596

12. ATP:D-mannose 6-phosphotransferase, EC 2.7.1.1, 2.7.1.7
   H(+) + D-mannopyranose 6-phosphate(2-) + ADP <=> D-mannopyranose + ATP  (intracellular)
   Genes: MGAS1882_0802 or MGAS1882_0803 or MGAS1882_0804 or MGAS1882_0805 or MGAS1882_1385 or MGAS1882_1386 or MGAS1882_1387

13. ATP:alpha-D-glucose 6-phosphotransferase, EC 2.7.1.1, 2.7.1.2
   H(+) + alpha-D-glucose 6-phosphate(2-) + ADP <=> ATP + alpha-D-glucose  (intracellular)
   Genes: MGAS1882_1202

14. Polyphosphate:D-glucose 6-phosphotransferase, EC 2.7.1.63
   an oligophosphate + alpha-D-glucose <=> an oligophosphate + alpha-D-glucose 6-phosphate(2-)  (intracellular)
   Genes: MGAS1882_1202

15. ATP:D-fructose 6-phosphotransferase, EC 2.7.1.1, 2.7.1.4
   H(+) + ADP + beta-D-fructofuranose 6-phosphate(2-) <=> beta-D-fructofuranose + ATP  (intracellular)
   Genes: MGAS1882_1443

16. D-mannose-6-phosphate aldose-ketose-isomerase, EC 5.3.1.8
   beta-D-fructofuranose 6-phosphate(2-) <=> D-mannopyranose 6-phosphate(2-)  (intracellular)
   Genes: MGAS1882_1442

17. N-Acetyl-D-glucosamine-6-phosphate amidohydrolase, EC 3.5.1.25
   H2O + N-acetyl-D-glucosamine 6-phosphate <=> acetate + 2-ammonio-2-deoxy-D-glucopyranose 6-phosphate(1-)  (intracellular)
   Genes: MGAS1882_1347

18. D-Glucosamine 1-phosphate 1,6-phosphomutase, EC 5.4.2.10, 5.4.2.2
   alpha-D-glucosamine 1-phosphate(1-) <=> 2-ammonio-2-deoxy-D-glucopyranose 6-phosphate(1-)  (intracellular)
   Genes: MGAS1882_0786

19. Phosphoenolpyruvate:UDP-N-acetyl-D-glucosamine 1-carboxyvinyl-transferase, EC 2.5.1.7
   UDP-N-acetyl-alpha-D-glucosamine(2-) + phosphoenolpyruvate <=> UDP-N-acetyl-3-O-(1-carboxylatovinyl)-alpha-D-glucosamine + phosphate  (intracellular)
   Genes: MGAS1882_0608 or MGAS1882_1042

20. UDP-N-acetylmuramate:NADP+ oxidoreductase, EC 1.1.1.158
   H(+) + NADH(2-) + UDP-N-acetyl-3-O-(1-carboxylatovinyl)-alpha-D-glucosamine <=> UDP-N-acetyl-alpha-D-muramate + NAD(+)  (intracellular)
   Genes: MGAS1882_0823

21. UDP-glucose:NAD+ 6-oxidoreductase, EC 1.1.1.22
   H2O + UDP-D-glucose(2-) + 2 NAD(+) <=> 3 H(+) + 2 NADH(2-) + UDP-alpha-D-glucuronate(3-)  (intracellular)
   Genes: MGAS1882_0475 or MGAS1882_1775

22. UDP-N-acetylmuramate:NADP+ oxidoreductase, EC 1.1.1.158
   H(+) + UDP-N-acetyl-3-O-(1-carboxylatovinyl)-alpha-D-glucosamine + NADPH <=> NADP(+) + UDP-N-acetyl-alpha-D-muramate  (intracellular)
   Genes: MGAS1882_0823

23. N-Acetyl-D-glucosamine 6-phosphate 2-epimerase, EC 5.1.3.9
   N-acetyl-D-glucosamine 6-phosphate <=> N-acetyl-D-mannosamine-6-phosphate  (intracellular)
   Genes: MGAS1882_0239

24. D-Mannitol:NAD+ 2-oxidoreductase, EC 4.1.3.3
   pyruvate + N-acetyl-alpha-D-mannosamine <=> N-acetylneuraminate  (intracellular)
   Genes: MGAS1882_0244